Fatty acid activation in an organism or community that the file does not name
Subsystem of iTcru (maureencarey/paradigm), a genome-scale metabolic model of an organism or community that the file does not name. It holds 8 reactions.
The model file names no subsystems; reactions are grouped by the subsystem or pathway that their identifiers have in BiGG, VMH, KEGG or MetaCyc, so a group may be only a fragment of its pathway.

1. Fatty acid  CoA ligase  octadecanoate, EC 6.2.1.3
   ATP + CoA + Octadecanoate (n-C18:0) => AMP + Diphosphate + Stearoyl-CoA (n-C18:0CoA)  (cytoplasm)

2. Linoleic acid:CoA ligase (AMP-forming), EC 6.2.1.3
   ATP + CoA + Linoleic acid (all cis C18:2) n-6 => AMP + Linoleic coenzyme A + Diphosphate  (cytoplasm)

3. Fatty-acid--CoA ligase (octanoate), EC 6.2.1.3
   ATP + CoA + Octanoate (n-C8:0) => AMP + Octanoyl-CoA (n-C8:0CoA) + Diphosphate  (cytoplasm)

4. Fatty acid  CoA ligase  hexadecenoate
   ATP + CoA + Hexadecenoate (n-C16:1) => AMP + Hexadecenoyl-CoA (n-C16:1CoA) + Diphosphate  (cytoplasm)

5. Gamma-Linolenic acid:CoA ligase (AMP-forming)
   ATP + CoA + Gamma-linolenic acid => AMP + Gamma-linolenoyl-CoA + Diphosphate  (cytoplasm)

6. Fatty acid  CoA ligase  hexadecanoate, EC 6.2.1.3
   ATP + CoA + Hexadecanoate (n-C16:0) => AMP + Palmitoyl-CoA (n-C16:0CoA) + Diphosphate  (cytoplasm)

7. Fatty acid  CoA ligase  octadecenoate
   ATP + CoA + Octadecenoate (n-C18:1) => AMP + Octadecenoyl-CoA (n-C18:1CoA) + Diphosphate  (cytoplasm)

8. Alpha-Linolenic acid:CoA ligase (AMP-forming), EC 6.2.1.3
   ATP + CoA + Alpha-Linolenic acid, C18:3, n-3 => AMP + Alpha-Linolenoyl-CoA + Diphosphate  (cytoplasm)